Propanoate metabolism in an organism or community that the file does not name
Subsystem of 1496.3136.PATRIC.KEGGprot.bhi (csbl/cdifficile_diet_interactions), a genome-scale metabolic model of an organism or community that the file does not name. It holds 8 reactions and 13 genes.
The model file names no subsystems; reactions are grouped by the subsystem or pathway that their identifiers have in BiGG, VMH, KEGG or MetaCyc, so a group may be only a fragment of its pathway.
Gene identifiers with a prefix, such as tgg:A3K92_07265, appear to be sequence matches in KEGG and can belong to other species.

1. Propanoate:CoA ligase (ADP-forming), EC 6.2.1.13
   Propionate + ATP + CoA <=> Propionyl-CoA + ADP + Phosphate  (cytosol)
   Genes: tgg:A3K92_07265

2. PTAALT-RXN, EC 2.3.1.-, 2.3.1.222, 2.3.1.8
   Phosphate + Propionyl-CoA <=> Propionyl phosphate + CoA  (cytosol)
   Genes: rtg:NCTC13098_06494 or pdc:CDIF630_02124 or cdc:CD196_2524

3. ATP:propanoate phosphotransferase, EC 2.7.2.1, 2.7.2.15
   ATP + Propionate <=> ADP + Propionyl phosphate  (cytosol)
   Genes: cdf:CD630_11750

4. Lactoyl-CoA hydro-lyase, EC 4.2.1.54
   Lactoyl-CoA <=> Acrylyl-CoA + H2O  (cytosol)
   Genes: cno:NT01CX_2368 or meg:DKB62_04100 or dmi:Desmer_1800

5. Acetoacetyl-CoA:acetate CoA-transferase, EC 2.8.3.-, 2.8.3.8
   Acetate + Acetoacetyl-CoA <=> Acetyl-CoA + Acetoacetate  (cytosol)
   Genes: cdf:CD630_26780 or cdc:CD196_2518

6. Propane-1,3-diol:NAD+ 1-oxidoreductase, EC 1.1.1.1, 1.1.1.202
   Propanal + NADH + H+ <=> Optal + NAD  (cytosol)
   Genes: pdc:CDIF630_02111

7. Glycerone-Phosphate Phosphate-Lyase (Methylglyoxal-Forming), EC 4.2.3.3
   Glycerone-phosphate => 2-Oxopropanal + Phosphate  (cytosol)
   Genes: cdf:CD630_11530

8. 2-Hydroxybutyrate:NAD+ oxidoreductase, EC 1.1.1.27
   2-Hydroxybutyrate + NAD <=> NADH + H+ + 2-Oxobutyrate  (cytosol)
   Genes: cdc:CD196_2027